Pathway: Butanoate metabolism - Enterobacter cloacae GGT036
KEGG pathway eclg00650
Organism: Enterobacter cloacae GGT036 (Prokaryotes > Bacteria > Enterobacteria > Enterobacter)
Genes are placed on KEGG's reference pathway by orthology. The organism may not use every step.
Class: Metabolism > Carbohydrate metabolism

## Reactions
Acetyl-CoA <=> Acetoacetyl-CoA. 2 Acetyl-CoA <=> CoA + Acetoacetyl-CoA (R00238, EC 2.3.1.9). Catalysed by acetyl-CoA C-acetyltransferase: EC036_17830, EC036_35990.
Succinate <=> Fumarate. Quinone + Succinate <=> Hydroquinone + Fumarate (R02164, EC 1.3.5.1). Catalysed by succinate dehydrogenase flavoprotein subunit: EC036_12530; succinate dehydrogenase iron-sulfur subunit: EC036_12540; succinate dehydrogenase cytochrome b subunit: EC036_12510; succinate dehydrogenase membrane anchor subunit: EC036_12520; succinate dehydrogenase flavoprotein subunit: EC036_03830; succinate dehydrogenase iron-sulfur subunit: EC036_03820; succinate dehydrogenase subunit C: EC036_03810.
Butanal => Butanoyl-CoA. Butanal + CoA + NAD+ <=> Butanoyl-CoA + NADH + H+ (R01172, EC 1.2.1.10). Catalysed by acetaldehyde dehydrogenase / alcohol dehydrogenase: EC036_25420.
Crotonoyl-CoA <=> (S)-3-Hydroxybutanoyl-CoA. (S)-3-Hydroxybutanoyl-CoA <=> Crotonoyl-CoA + H2O (R03026, EC 4.2.1.17). Catalysed by enoyl-CoA hydratase: EC036_20110; 3-hydroxyacyl-CoA dehydrogenase / enoyl-CoA hydratase / 3-hydroxybutyryl-CoA epimerase: EC036_31690; 3-hydroxyacyl-CoA dehydrogenase / enoyl-CoA hydratase / 3-hydroxybutyryl-CoA epimerase / enoyl-CoA isomerase: EC036_42570.
(S)-3-Hydroxybutanoyl-CoA <=> Acetoacetyl-CoA. (S)-3-Hydroxybutanoyl-CoA + NAD+ <=> Acetoacetyl-CoA + NADH + H+ (R01975, EC 1.1.1.35). Catalysed by 3-hydroxyacyl-CoA dehydrogenase / enoyl-CoA hydratase / 3-hydroxybutyryl-CoA epimerase: EC036_31690; 3-hydroxyacyl-CoA dehydrogenase / enoyl-CoA hydratase / 3-hydroxybutyryl-CoA epimerase / enoyl-CoA isomerase: EC036_42570.
(S)-3-Hydroxybutanoyl-CoA <=> Acetoacetyl-CoA. (S)-3-Hydroxybutanoyl-CoA + NADP+ <=> Acetoacetyl-CoA + NADPH + H+ (R01976, EC 1.1.1.157). Catalysed by 3-hydroxybutyryl-CoA dehydrogenase: EC036_20130.
(S)-3-Hydroxybutanoyl-CoA <=> (R)-3-Hydroxybutanoyl-CoA (R03276, EC 5.1.2.3). Catalysed by 3-hydroxyacyl-CoA dehydrogenase / enoyl-CoA hydratase / 3-hydroxybutyryl-CoA epimerase: EC036_31690; 3-hydroxyacyl-CoA dehydrogenase / enoyl-CoA hydratase / 3-hydroxybutyryl-CoA epimerase / enoyl-CoA isomerase: EC036_42570.
